One subsystem of AGORA2 Streptococcus agalactiae GB00922, a genome-scale metabolic model of Streptococcus agalactiae GB00922, version 2.01: 16 reactions and 24 genes.

- ATP + Erythritol ⇌ ADP + D-Erythritol 4-phosphate in the cytosol. ATP:erythritol 4-phosphotransferase, encoded by SAG0359_RS119265 or glpK.
- beta-D-fructofuranose 2,6-bisphosphate(4-) + H2O → D-Fructose 6-phosphate + phosphate in the cytosol. Fructose-2, 6-Bisphosphate 2-Phosphatase (EC 3.1.3.46), encoded by SAG0359_RS112685.
- ADP + D-Fructose 6-phosphate ⇌ AMP + D-Fructose 1,6-bisphosphate + H+ in the cytosol. ADP:D-fructose-6-phosphate 1-phosphotransferase, encoded by WP_000065860.1 or SAG0359_RS120635.
- D-Fructose 6-phosphate + ITP(3-) ⇌ D-Fructose 1,6-bisphosphate + H+ + IDP(3-) in the cytosol. ITP:D-fructose-6-phosphate 1-phosphotransferase, encoded by SAG0359_RS111710.
- D-Fructose 6-phosphate + phosphate → Acetyl phosphate + D-Erythrose 4-phosphate + H2O in the cytosol. D-Fructose-6-phosphate D-erythrose-4-phosphate-lyase (EC 4.1.2.22), encoded by SAG0359_RS111575.
- D-Mannose 6-phosphate ⇌ D-Fructose 6-phosphate in the cytosol. Mannose-6-Phosphate Isomerase (EC 5.3.1.8), encoded by SAG0359_RS114325 or SAG0359_RS114155 or WP_001294263.1.
- D-Fructose 6-phosphate + UTP → D-Fructose 1,6-bisphosphate + H+ + UDP in the cytosol. UTP:D-Fructose-6-Phosphate 1-Phosphotransferase, encoded by SAG0359_RS111710.
- ATP + L-fucose → ADP + L-Fucose 1-phosphate + H+ in the cytosol. Fucokinase (EC 2.7.1.52), encoded by SAG0359_RS112755 or WP_000640758.1.
- L-Rhamnulose 1-phosphate ⇌ Dihydroxyacetone phosphate + (S)-lactaldehyde in the cytosol. Rhamnulose-1-phosphate aldolase (EC 4.1.2.19), encoded by SAG0359_RS111575.
- D-Fructose 1-phosphate ⇌ Dihydroxyacetone phosphate + D-Glyceraldehyde in the cytosol. D-Fructose 1-Phosphate D-Glyceraldehyde-3-Phosphate-Lyase (EC 4.1.2.13), encoded by SAG0359_RS120595.
- ATP + D-Glyceraldehyde → ADP + Glyceraldehyde 3-phosphate + H+ in the cytosol. Triokinase (EC 2.7.1.28), encoded by SAG0359_RS116815 or WP_000869908.1 or SAG0359_RS0110995 or SAG0359_RS115745.
- H2O + NAD+ + Salicylaldehyde ⇌ 2 H+ + NADH + Salicylic acid, o-Hydroxybenzoic acid in the cytosol. salicylaldehyde:NAD+ oxidoreductase, encoded by WP_000542446.1 or SAG0359_RS115650.
- D-glucose ⇌ D-Fructose in the cytosol. xylose isomerase (EC 5.3.1.5), encoded by QOR44_RS02235 or SAG0359_RS121410.
- ATP + D-Fructose → ADP + D-Fructose 6-phosphate + H+ in the cytosol. Hexokinase (D-Fructose:ATP) (EC 2.7.1.1, 2.7.1.4), encoded by WP_000164268.1 or SAG0359_RS114330.
- ATP + D-Fructose → ADP + D-Fructose 1-phosphate + H+ in the cytosol. Ketohexokinase (EC 2.7.1.3), encoded by SAG0359_RS116205.
- D-Tagatose 6-phosphate + UTP ⇌ H+ + D-Tagatose 1,6-biphosphate + UDP in the cytosol. UTP:D-Tagatose 6-phosphate 1-phosphotransferase, encoded by SAG0359_RS111710.

Genes: WP_000065860.1, SAG0359_RS120635, SAG0359_RS119265, glpK, SAG0359_RS111575, SAG0359_RS120595, SAG0359_RS112685, SAG0359_RS112755, WP_000640758.1, WP_000164268.1, SAG0359_RS114330, SAG0359_RS111710, SAG0359_RS116205, SAG0359_RS114325, SAG0359_RS114155, WP_001294263.1, WP_000542446.1, SAG0359_RS115650, SAG0359_RS116815, WP_000869908.1, SAG0359_RS0110995, SAG0359_RS115745, QOR44_RS02235, SAG0359_RS121410

Subsystem: Fructose and mannose metabolism